AGORA2 Salmonella enterica subsp enterica serovar Montevideo str CT 02035278: Pyruvate metabolism
Organism: Salmonella enterica subsp enterica serovar Montevideo str CT 02035278
22 reactions and 29 genes.

1. aldehyde dehydrogenase (aminoacetaldehyde, nad[c]) (AACGLYDH), EC 1.2.1.3
   Aminoacetaldehyde + H2O + NAD+ <-> Glycine + 2 H+ + NADH  (cytosol)
   Genes: SEEM5278_RS37855
   MetaNetX MNXR27865

2. 2-Oxogluterate synthase (AKGS), EC 1.2.4.2, 1.8.1.4, 2.3.1.61
   CO2 + NADH + Succinyl-CoA -> 2-Oxoglutarate + CoA + NAD+  (cytosol)
   Genes: SEEM5278_RS38595
   MetaNetX MNXR595

3. alcohol dehydrogenase (glycerol) (ALCD19), EC 1.1.1.1
   D-Glyceraldehyde + H+ + NADH <-> Glycerol + NAD+  (cytosol)
   Genes: SEEM5278_RS35605 or SEEM5278_RS30425 or SEEM5278_RS38820 or SEEM5278_RS33010
   MetaNetX MNXR68334

4. D-Lactate dehydrogenase irreversible (D_LACD), EC 1.1.2.4, 1.1.2.5
   2 Ferricytochrome c + D-lactate -> 2 Ferrocytochrome C + 2 H+ + Pyruvate  (cytosol)
   Genes: SEEM5278_RS38510 or SEEM5278_RS42085
   MetaNetX MNXR68632

5. D-Lactate Dehydrogenase (LDH_D), EC 1.1.1.28
   D-lactate + NAD+ <-> H+ + NADH + Pyruvate  (cytosol)
   Genes: SEEM5278_RS38510 or SEEM5278_RS42085
   Rhea 16372; KEGG R00704; MetaNetX MNXR101037

6. pyruvate formate lyase (PFL), EC 2.3.1.54
   CoA + Pyruvate -> Acetyl-CoA + Formate  (cytosol)
   Genes: (SEEM5278_RS28355 or SEEM5278_RS40190 or SEEM5278_RS36275) or (SEEM5278_RS36265 or SEEM5278_RS40195)
   MetaNetX MNXR4175

7. acetaldehyde dehydrogenase (acetylating) (ACALD), EC 1.2.1.10
   Acetaldehyde + CoA + NAD+ <-> Acetyl-CoA + H+ + NADH  (cytosol)
   Genes: SEEM5278_RS33010 or SEEM5278_RS45415
   MetaNetX MNXR353

8. Acetyl-CoA:carbon-dioxide ligase (ADP-forming) (ACCOACL), EC 6.4.1.2
   Acetyl-CoA + Carboxybiotin-carboxyl-carrier protein -> Holocarboxylase (biotin covalent bound to Lys residue of apoC) + Malonyl-CoA  (cytosol)
   Genes: SEEM5278_RS39500 and SEEM5278_RS26505
   MetaNetX MNXR48676

9. phosphotransacetylase (PTAr), EC 2.3.1.8
   Acetyl-CoA + phosphate <-> Acetyl phosphate + CoA  (cytosol)
   Genes: SEEM5278_RS36620
   MetaNetX MNXR4502

10. acetate kinase (ACKr), EC 2.7.2.1
   Acetate + ATP <-> Acetyl phosphate + ADP  (cytosol)
   Genes: SEEM5278_RS28350 or SEEM5278_RS36615
   MetaNetX MNXR390

11. acylphosphatase (2) (ACYP_2), EC 3.6.1.7
   Acetyl phosphate + H2O -> Acetate + H+ + phosphate  (cytosol)
   Genes: SEEM5278_RS45730
   MetaNetX MNXR461

12. pyruvate oxidase (POX), EC 1.2.2.2
   H2O + Pyruvate + Ubiquinone-8 -> Acetate + CO2 + Ubiquinol-8  (cytosol)
   Genes: SEEM5278_RS40460
   MetaNetX MNXR55841

13. pyruvate decarboxylase (PYRDC), EC 4.1.1.1
   H+ + Pyruvate -> Acetaldehyde + CO2  (cytosol)
   Genes: SEEM5278_RS35540
   MetaNetX MNXR4550

14. Lactaldehyde Dehydrogenase (LCADi), EC 1.2.1.22
   H2O + (S)-lactaldehyde + NAD+ -> 2 H+ + L-lactate + NADH  (cytosol)
   Genes: SEEM5278_RS37460 or SEEM5278_RS41640
   Rhea 14280; KEGG R01446; MetaNetX MNXR101018

15. L-Lactate dehydrogenase, irreversible (L_LACD)
   2 Ferricytochrome c + L-lactate -> 2 Ferrocytochrome C + 2 H+ + Pyruvate  (cytosol)
   Genes: SEEM5278_RS37525

16. L-Lactate dehydrogenase (ubiquinone) (L_LACD2), EC 1.1.2.3
   L-lactate + Ubiquinone-8 -> Pyruvate + Ubiquinol-8  (cytosol)
   Genes: SEEM5278_RS37525
   MetaNetX MNXR55668

17. L-Lactate dehydrogenase (menaquinone) (L_LACD3), EC 1.1.2.3
   L-lactate + Menaquinone 8 -> Menaquinol 8 + Pyruvate  (cytosol)
   Genes: SEEM5278_RS37525
   MetaNetX MNXR69304

18. D-lactate dehydrogenase (LDH_D2), EC 1.1.2.4
   D-lactate + Ubiquinone-8 -> Pyruvate + Ubiquinol-8  (cytosol)
   Genes: SEEM5278_RS42085 or SEEM5278_RS38510
   MetaNetX MNXR69308

19. Malic Enzyme (NADP) (ME2), EC 1.1.1.40
   L-malate + NADP+ -> CO2 + NADPH + Pyruvate  (cytosol)
   Genes: SEEM5278_RS45455
   Rhea 18256; KEGG R00216; MetaNetX MNXR101443

20. Methylglyoxal Synthase (MGSA), EC 4.2.3.3
   Dihydroxyacetone phosphate -> methylglyoxal + phosphate  (cytosol)
   Genes: SEEM5278_RS45765
   Rhea 17940; KEGG R01016; MetaNetX MNXR101551

21. Lactoylglutathione Lyase (LGTHL), EC 4.4.1.5
   Reduced glutathione + methylglyoxal -> (R)-S-lactoylglutathionate(1-)  (cytosol)
   Genes: SEEM5278_RS32630
   Rhea 19072; KEGG R02530; MetaNetX MNXR100355

22. phosphoenolpyruvate carboxylase, reversible (PPCr), EC 4.1.1.31
   H+ + Oxaloacetate + phosphate <-> CO2 + H2O + Phosphoenolpyruvate  (cytosol)
   Genes: SEEM5278_RS41955
   MetaNetX MNXR4381